Calvin-Benson-Bassham cycle in an organism or community that the file does not name
Subsystem of Clostridium_sp_M62 (aitorres2/Analysis-of-Metabolic-Interactions-in-a-Synthetic-Consortium-Including-Butyrogenic-Gut-Microbes), a genome-scale metabolic model of an organism or community that the file does not name. It holds 23 reactions and 7 genes.

- H2O + D-fructose-1,6-bisphosphate => Phosphate + D-fructose-6-phosphate in the cytosol. D-Fructose-1,6-bisphosphate 1-phosphohydrolase (EC 3.1.3.11), encoded by contig_29_99792_97876. KEGG R00762; MetaNetX MNXR106670.
- D-fructose-6-phosphate + Glyceraldehyde3-phosphate <=> D-Xylulose5-phosphate + D-Erythrose4-phosphate in the cytosol. D-Fructose 6-phosphate:D-glyceraldehyde-3-phosphate glycolaldehyde transferase (EC 2.2.1.1), encoded by contig_16_200785_198806. KEGG R01067; MetaNetX MNXR106812.
- D-Ribulose5-phosphate <=> D-Xylulose5-phosphate in the cytosol. D-Ribulose-5-phosphate 3-epimerase (EC 5.1.3.1), encoded by contig_4_102684_102082. KEGG R01529; MetaNetX MNXR104083.
- Glyceraldehyde3-phosphate + Sedoheptulose7-phosphate <=> ribose-5-phosphate + D-Xylulose5-phosphate in the cytosol. Sedoheptulose-7-phosphate:D-glyceraldehyde-3-phosphate glycolaldehyde transferase (EC 2.2.1.1), encoded by contig_16_200785_198806. MetaNetX MNXR107105.
- ribose-5-phosphate <=> D-Ribulose5-phosphate in the cytosol. D-ribose-5-phosphate aldose-ketose-isomerase (EC 5.3.1.6), no gene assigned. MetaNetX MNXR106809.
- alpha-D-Ribose 5-phosphate <=> D-Ribulose5-phosphate in the cytosol. D-ribose-5-phosphate aldose-ketose-isomerase (EC 5.3.1.6), no gene assigned.
- ribose-5-phosphate + Aminofructose 6-phosphate <=> Sedoheptulose7-phosphate + Iminoerythrose 4-phosphate in the cytosol. sedoheptulose-7-phosphate:D-glyceraldehyde-3-phosphate glycolaldehydetransferase (EC 2.2.1.1), encoded by contig_16_200785_198806. MetaNetX MNXR110376.
- TPP + Sedoheptulose7-phosphate <=> ribose-5-phosphate + 2-(1,2-Dihydroxyethyl)-TPP in the cytosol. D-Sedoheptulose-7-phosphate:thiamin diphosphate glycolaldehydetransferase (EC 2.2.1.1), encoded by contig_16_200785_198806. MetaNetX MNXR110600.
- TPP + D-Xylulose5-phosphate <=> Glyceraldehyde3-phosphate + 2-(1,2-Dihydroxyethyl)-TPP in the cytosol. D-xylulose-5-phosphate:thiamin diphosphate glycolaldehydetransferase (EC 2.2.1.1), encoded by contig_16_200785_198806. KEGG R06861; MetaNetX MNXR110598.
- Glyceraldehyde3-phosphate <=> Glycerone-phosphate in the cytosol. D-glyceraldehyde-3-phosphate aldose-ketose-isomerase (EC 5.3.1.1), encoded by contig_13_22488_21751. KEGG R01015; MetaNetX MNXR104918.
- D-fructose-1,6-bisphosphate <=> Glycerone-phosphate + Glyceraldehyde3-phosphate in the cytosol. D-fructose-1,6-bisphosphate D-glyceraldehyde-3-phosphate-lyase (glycerone-phosphate-forming) (EC 4.1.2.13, 4.1.2.7), encoded by contig_36_116684_115827. KEGG R01068; MetaNetX MNXR99459.
- Sedoheptulose 1,7-bisphosphate <=> Glycerone-phosphate + D-Erythrose4-phosphate in the cytosol. Sedoheptulose 1,7-bisphosphate D-glyceraldehyde-3-phosphate-lyase (EC 4.1.2.13, 4.1.2.7), encoded by contig_36_116684_115827. KEGG R01829; MetaNetX MNXR99461.
- D-fructose-1-phosphate <=> Glycerone-phosphate + D-Glyceraldehyde in the cytosol. D-Fructose 1-phosphate D-glyceraldehyde-3-phosphate-lyase (EC 4.1.2.13, 4.1.2.7), encoded by contig_36_116684_115827. KEGG R02568; MetaNetX MNXR99460.
- 1,6-di-O-phosphonato-beta-D-fructofuranose <=> Glycerone-phosphate + Glyceraldehyde3-phosphate in the cytosol. beta-D-fructose-1,6-bisphosphate D-glyceraldehyde-3-phosphate-lyase (glycerone-phosphate-forming) (EC 4.1.2.13, 4.1.2.7), encoded by contig_36_116684_115827.
- Glyceraldehyde3-phosphate + Sedoheptulose7-phosphate <=> D-Xylulose5-phosphate + alpha-D-Ribose 5-phosphate in the cytosol. Sedoheptulose-7-phosphate:D-glyceraldehyde-3-phosphate glycolaldehyde transferase (EC 2.2.1.1), encoded by contig_16_200785_198806.
- Glyceraldehyde3-phosphate + 6-O-phosphonato-beta-D-fructofuranose <=> D-Xylulose5-phosphate + D-Erythrose4-phosphate in the cytosol. beta-D-Fructose 6-phosphate:D-glyceraldehyde-3-phosphate glycolaldehyde transferase (EC 2.2.1.1), encoded by contig_16_200785_198806.
- Aminofructose 6-phosphate + alpha-D-Ribose 5-phosphate <=> Sedoheptulose7-phosphate + Iminoerythrose 4-phosphate in the cytosol. sedoheptulose-7-phosphate:D-glyceraldehyde-3-phosphate glycolaldehydetransferase (EC 2.2.1.1), encoded by contig_16_200785_198806.
- TPP + Sedoheptulose7-phosphate <=> 2-(1,2-Dihydroxyethyl)-TPP + alpha-D-Ribose 5-phosphate in the cytosol. D-Sedoheptulose-7-phosphate:thiamin diphosphate glycolaldehydetransferase (EC 2.2.1.1), encoded by contig_16_200785_198806.
- ATP + 3-Phosphoglycerate <=> ADP + 1,3-Bisphospho-D-glycerate in the cytosol. ATP:3-phospho-D-glycerate 1-phosphotransferase (EC 2.7.2.3), encoded by contig_13_23804_22605. KEGG R01512; MetaNetX MNXR102538.
- H+ + NADPH + 1,3-Bisphospho-D-glycerate => Phosphate + NADP + Glyceraldehyde3-phosphate in the cytosol. D-Glyceraldehyde-3-phosphate:NADP+ oxidoreductase(phosphorylating) (EC 1.2.1.13), encoded by contig_13_24986_23979. KEGG R01063; MetaNetX MNXR100041.
- H2O + 1,6-di-O-phosphonato-beta-D-fructofuranose => Phosphate + 6-O-phosphonato-beta-D-fructofuranose in the cytosol. beta-D-Fructose 1,6-bisphosphate 1-phosphohydrolase (EC 3.1.3.11), encoded by contig_29_99792_97876.
- H2O + 1,6-di-O-phosphonato-beta-D-fructofuranose => Phosphate + D-fructose-6-phosphate in the cytosol. Fructose-bisphosphatase (EC 3.1.3.11), encoded by contig_29_99792_97876.
- L-ribulose-5-phosphate <=> L-Xylulose 5-phosphate in the cytosol. Ribulose Phosphate 3 Epimerase (EC 5.1.3.1), encoded by contig_4_102684_102082.